One subsystem of CFT073 (PaulineGHG/aucomana), a genome-scale metabolic model of an organism or community that the file does not name: 6 reactions and 11 genes.

reaction | equation | compartment | EC | gene rule | PMID
Aspartate-semialdehyde dehydrogenase | NADP+ + L-aspartate 4-semialdehyde + phosphate <-> L-aspartyl-4-phosphate + NADPH + H+ | cytosol | - | (c2864) or (c4220) | -
Lysine-sensitive aspartokinase III | L-aspartate + ATP -> L-aspartyl-4-phosphate + ADP | cytosol | - | (c4990) or (c0003) or (c4893) or (c2986) | -
Diaminopimelate epimerase | L,L-diaminopimelate <-> meso-diaminopimelate | cytosol | - | c4730 | -
Diaminopimelate decarboxylase | meso-diaminopimelate + H+ -> L-lysine + CO2 | cytosol | - | c3435 | -
Dihydrodipicolinate synthase | pyruvate + L-aspartate 4-semialdehyde -> (2S,4S)-4-hydroxy-2,3,4,5-tetrahydrodipicolinate + H2O + H+ | cytosol | - | (c0761) or (c3006) | -
Dihydrodipicolinate reductase | (2S,4S)-4-hydroxy-2,3,4,5-tetrahydrodipicolinate + NAD(P)H + H+ -> (S)-2,3,4,5-tetrahydrodipicolinate + NAD(P)+ + H2O | cytosol | - | c0037 | -

Genes: c2864, c4220, c4990, c0003, c4893, c2986, c3435, c4730, c0761, c3006, c0037

Subsystem: L-lysine biosynthesis VI